AGORA2 Escherichia coli 6 0172: Geraniol degradation
Organism: Escherichia coli 6 0172
4 reactions and 8 genes.

1. geranyl-diphosphate diphosphate-lyase [(3R)-linalool-forming] (GDPDPL)
   Geranyl diphosphate + Water <-> (3R)-Linalool + Diphosphate  (cytosol)
   Genes: BC30_RS18980 or WP_000424181.1

2. geranial:NAD+ oxidoreductase (GRNLOR)
   Water + Nicotinamide adenine dinucleotide + trans-Citral <-> Geranic acid + 2 proton + Nicotinamide adenine dinucleotide - reduced  (cytosol)
   Genes: BC30_RS04450 or WP_000799956.1

3. 3-hydroxy-5-methylhex-4-enoyl-CoA:NAD+ oxidoreductase (HMHOR)
   3-Hydroxy-5-methylhex-4-enoyl-CoA + Nicotinamide adenine dinucleotide <-> 5-Methyl-3-oxo-4-hexenoyl-CoA + proton + Nicotinamide adenine dinucleotide - reduced  (cytosol)
   Genes: BC30_RS02100 or BC30_RS09840

4. 3-hydroxy-3-(4-methylpent-3-en-1-yl)glutaryl-CoA acetate-lyase (HMPGCOAAL)
   3-Hydroxy-3-(4-methylpent-3-en-1-yl)glutaryl-CoA <-> 7-Methyl-3-oxo-6-octenoyl-CoA + Acetate  (cytosol)
   Genes: BC30_RS05330 or WP_000224714.1